# Biosynthesis of secondary metabolites - Chryseobacterium manosquense
KEGG pathway cmaq01110
Organism: Chryseobacterium manosquense (Prokaryotes > Bacteria > Bacteroidota > Chryseobacterium)
The steps and any description are KEGG's general ones. This genome's genes are matched to them by orthology.
Only part of this genome's gene assignments is listed here.
Class: Pathway map

## Valine/isoleucine biosynthesis, pyruvate => valine / 2-oxobutanoate => isoleucine (module M00019, complete in this genome)
1. Pyruvate <=> (S)-2-Acetolactate. (S)-2-Acetolactate + CO2 <=> 2 Pyruvate (R00226, EC 2.2.1.6). Catalysed by acetolactate synthase I/II/III large subunit: ilvB (H0S70_05575); acetolactate synthase I/III small subunit: ilvN (H0S70_05570).
2. (S)-2-Acetolactate <=> 3-Hydroxy-3-methyl-2-oxobutanoic acid (R05071, EC 1.1.1.86). Catalysed by ketol-acid reductoisomerase: ilvC (H0S70_05565).
3. 3-Hydroxy-3-methyl-2-oxobutanoic acid <=> (R)-2,3-Dihydroxy-3-methylbutanoate. (R)-2,3-Dihydroxy-3-methylbutanoate + NADP+ <=> 3-Hydroxy-3-methyl-2-oxobutanoic acid + NADPH + H+ (R04440, EC 1.1.1.86). Catalysed by ketol-acid reductoisomerase: ilvC.
* Alternative to steps 2-3: (S)-2-Acetolactate => (R)-2,3-Dihydroxy-3-methylbutanoate. (R)-2,3-Dihydroxy-3-methylbutanoate + NADP+ <=> (S)-2-Acetolactate + NADPH + H+ (R04439, EC 1.1.1.86). Catalysed by ketol-acid reductoisomerase: ilvC.
4. (R)-2,3-Dihydroxy-3-methylbutanoate <=> 3-Methyl-2-oxobutanoic acid. (R)-2,3-Dihydroxy-3-methylbutanoate <=> 3-Methyl-2-oxobutanoic acid + H2O (R04441, EC 4.2.1.9). Catalysed by dihydroxy-acid dehydratase: ilvD (H0S70_05580).
5. 3-Methyl-2-oxobutanoic acid <=> L-Valine. L-Valine + 2-Oxoglutarate <=> 3-Methyl-2-oxobutanoic acid + L-Glutamate (R01214, EC 2.6.1.42). Catalysed by branched-chain amino acid aminotransferase: H0S70_05585.
6. New starting compound: 2-Oxobutanoate <=> (S)-2-Aceto-2-hydroxybutanoate. Pyruvate + 2-Oxobutanoate <=> (S)-2-Aceto-2-hydroxybutanoate + CO2 (R08648, EC 2.2.1.6). Catalysed by acetolactate synthase I/II/III large subunit: ilvB; acetolactate synthase I/III small subunit: ilvN.
7. (S)-2-Aceto-2-hydroxybutanoate <=> (R)-3-Hydroxy-3-methyl-2-oxopentanoate (R05069, EC 1.1.1.86). Catalysed by ketol-acid reductoisomerase: ilvC.
8. (R)-3-Hydroxy-3-methyl-2-oxopentanoate <=> (R)-2,3-Dihydroxy-3-methylpentanoate. (R)-2,3-Dihydroxy-3-methylpentanoate + NADP+ <=> (R)-3-Hydroxy-3-methyl-2-oxopentanoate + NADPH + H+ (R05068, EC 1.1.1.86). Catalysed by ketol-acid reductoisomerase: ilvC.
9. (R)-2,3-Dihydroxy-3-methylpentanoate <=> (S)-3-Methyl-2-oxopentanoic acid. (R)-2,3-Dihydroxy-3-methylpentanoate <=> (S)-3-Methyl-2-oxopentanoic acid + H2O (R05070, EC 4.2.1.9). Catalysed by dihydroxy-acid dehydratase: ilvD.
10. (S)-3-Methyl-2-oxopentanoic acid <=> L-Isoleucine. L-Isoleucine + 2-Oxoglutarate <=> (S)-3-Methyl-2-oxopentanoic acid + L-Glutamate (R02199, EC 2.6.1.42). Catalysed by branched-chain amino acid aminotransferase: H0S70_05585.

## Lycopene biosynthesis, geranylgeranyl-PP => lycopene (module M00097, complete in this genome)
1. Geranylgeranyl diphosphate <=> Prephytoene diphosphate. 2 Geranylgeranyl diphosphate <=> Diphosphate + Prephytoene diphosphate (R02065, EC 2.5.1.32). Catalysed by 15-cis-phytoene synthase: H0S70_07900.
2. Prephytoene diphosphate <=> 15-cis-Phytoene. Prephytoene diphosphate <=> Diphosphate + 15-cis-Phytoene (R04218, EC 2.5.1.32). Catalysed by 15-cis-phytoene synthase: H0S70_07900.
3. 15-cis-Phytoene <=> 15,9'-dicis-Phytofluene. Reaction R09653.
4. 15,9'-dicis-Phytofluene <=> 9,15,9'-tricis-zeta-Carotene. Reaction R09654.
5. 9,15,9'-tricis-zeta-Carotene <=> 9,9'-dicis-zeta-Carotene. Reaction R09655.
6. 9,9'-dicis-zeta-Carotene <=> 7,9,9'-tricis-Neurosporene. Reaction R09656.
7. 7,9,9'-tricis-Neurosporene <=> 7,9,7',9'-tetracis-Lycopene. Reaction R09658.
8. 7,9,7',9'-tetracis-Lycopene <=> Lycopene. Reaction R07512.
9. From the product of step 2: 15-cis-Phytoene <=> all-trans-Phytofluene. 15-cis-Phytoene + Acceptor <=> all-trans-Phytofluene + Reduced acceptor (R09692, EC 1.3.99.28, 1.3.99.29, 1.3.99.31). Catalysed by phytoene desaturase: crtI (H0S70_07905).
10. all-trans-Phytofluene <=> all-trans-zeta-Carotene. all-trans-Phytofluene + Acceptor <=> all-trans-zeta-Carotene + Reduced acceptor (R04787, EC 1.3.99.28, 1.3.99.29, 1.3.99.31). Catalysed by phytoene desaturase: crtI.
11. all-trans-zeta-Carotene <=> all-trans-Neurosporene. all-trans-zeta-Carotene + Reduced acceptor + Oxygen <=> all-trans-Neurosporene + 2 H2O + Acceptor (R04798, EC 1.3.99.26, 1.3.99.28, 1.3.99.31). Catalysed by phytoene desaturase: crtI.
12. all-trans-Neurosporene <=> Lycopene. all-trans-Neurosporene + Reduced acceptor + Oxygen <=> Lycopene + Acceptor + 2 H2O (R04800, EC 1.3.99.26, 1.3.99.31). Catalysed by phytoene desaturase: crtI.

## Glyoxylate cycle (module M00012, complete in this genome)
1. Acetyl-CoA + Oxaloacetate <=> Citrate. Reaction R00351.
2. Citrate <=> cis-Aconitate. Citrate <=> cis-Aconitate + H2O (R01325, EC 4.2.1.3). Catalysed by aconitate hydratase A / 2-methylisocitrate dehydratase: H0S70_12160.
3. cis-Aconitate <=> Isocitrate. Isocitrate <=> cis-Aconitate + H2O (R01900, EC 4.2.1.3). Catalysed by aconitate hydratase A / 2-methylisocitrate dehydratase: H0S70_12160.
4. Isocitrate <=> Glyoxylate. Isocitrate <=> Succinate + Glyoxylate (R00479, EC 4.1.3.1). Catalysed by isocitrate/methylisocitrate lyase: aceA (H0S70_06830).
5. Acetyl-CoA + Glyoxylate <=> (S)-Malate. (S)-Malate + CoA <=> Acetyl-CoA + H2O + Glyoxylate (R00472, EC 2.3.3.9). Catalysed by malate synthase: aceB (H0S70_06835).
6. (S)-Malate <=> Oxaloacetate. Reaction R00342.

## dTDP-L-Rha biosynthesis, Glc-1P => dTDP-L-Rha (module M00793, complete in this genome)
1. D-Glucose 1-phosphate <=> dTDP-glucose. Reaction R02328.
2. dTDP-glucose <=> dTDP-4-oxo-6-deoxy-D-glucose. dTDP-glucose <=> dTDP-4-oxo-6-deoxy-D-glucose + H2O (R06513, EC 4.2.1.46). Catalysed by dTDP-glucose 4,6-dehydratase: rfbB (H0S70_13545).
3. dTDP-4-oxo-6-deoxy-D-glucose <=> dTDP-4-dehydro-beta-L-rhamnose (R06514, EC 5.1.3.13). Catalysed by dTDP-4-dehydrorhamnose 3,5-epimerase: rfbC (H0S70_13535).
4. dTDP-4-dehydro-beta-L-rhamnose <=> dTDP-L-rhamnose. dTDP-L-rhamnose + NADP+ <=> dTDP-4-dehydro-beta-L-rhamnose + NADPH + H+ (R02777, EC 1.1.1.133). Catalysed by dTDP-4-dehydrorhamnose reductase: rfbD (H0S70_12325).

## Heme biosynthesis, plants and bacteria, glutamate => heme (module M00121, partly present)
1. L-Glutamate <=> L-Glutamyl-tRNA(Glu). Reaction R05578.
2. L-Glutamyl-tRNA(Glu) <=> (S)-4-Amino-5-oxopentanoate. L-Glutamyl-tRNA(Glu) + NADPH + H+ <=> (S)-4-Amino-5-oxopentanoate + tRNA(Glu) + NADP+ (R04109, EC 1.2.1.70). Catalysed by glutamyl-tRNA reductase: hemA (H0S70_10995).
3. (S)-4-Amino-5-oxopentanoate <=> 5-Aminolevulinate. 5-Aminolevulinate <=> (S)-4-Amino-5-oxopentanoate (R02272, EC 5.4.3.8). Catalysed by glutamate-1-semialdehyde 2,1-aminomutase: hemL (H0S70_07780).
4. 5-Aminolevulinate <=> Porphobilinogen. 2 5-Aminolevulinate <=> Porphobilinogen + 2 H2O (R00036, EC 4.2.1.24). Catalysed by porphobilinogen synthase: hemB (H0S70_13880).
5. Porphobilinogen <=> Hydroxymethylbilane. 4 Porphobilinogen + H2O <=> Hydroxymethylbilane + 4 Ammonia (R00084, EC 2.5.1.61). Catalysed by hydroxymethylbilane synthase: hemC (H0S70_11000).
6. Hydroxymethylbilane <=> Uroporphyrinogen III. Reaction R03165.
7. Uroporphyrinogen III <=> Coproporphyrinogen III. Uroporphyrinogen III <=> Coproporphyrinogen III + 4 CO2 (R03197, EC 4.1.1.37). Catalysed by uroporphyrinogen decarboxylase: hemE (H0S70_11010).
8. Coproporphyrinogen III <=> Protoporphyrinogen IX. Coproporphyrinogen III + 2 S-Adenosyl-L-methionine <=> Protoporphyrinogen IX + 2 CO2 + 2 L-Methionine + 2 5'-Deoxyadenosine (R06895, EC 1.3.98.3). Catalysed by oxygen-independent coproporphyrinogen III oxidase: hemN (H0S70_06210).
9. Protoporphyrinogen IX => Protoporphyrin. Reaction R03222 or R09489 or R12605.
10. Protoporphyrin <=> Heme. Protoporphyrin + Fe2+ <=> Heme + 2 H+ (R00310, EC 4.98.1.1). Catalysed by protoporphyrin/coproporphyrin ferrochelatase: hemH (H0S70_13175).

## Ornithine-ammonia cycle (module M00978, partly present)
1. Ammonia <=> L-Glutamine. ATP + L-Glutamate + Ammonia <=> ADP + Orthophosphate + L-Glutamine (R00253, EC 6.3.1.2). Catalysed by glutamine synthetase: H0S70_10960.
2. L-Glutamine <=> Carbamoyl phosphate. 2 ATP + L-Glutamine + HCO3- + H2O <=> 2 ADP + Orthophosphate + L-Glutamate + Carbamoyl phosphate (R00575, EC 6.3.5.5). Catalysed by carbamoyl-phosphate synthase large subunit: carB (H0S70_03705); carbamoyl-phosphate synthase small subunit: carA (H0S70_03695).
3. Carbamoyl phosphate <=> L-Citrulline. Reaction R01398.
4. L-Citrulline <=> N-(L-Arginino)succinate. ATP + L-Citrulline + L-Aspartate <=> AMP + Diphosphate + N-(L-Arginino)succinate (R01954, EC 6.3.4.5). Catalysed by argininosuccinate synthase: argG (H0S70_02475).
5. N-(L-Arginino)succinate <=> L-Arginine. N-(L-Arginino)succinate <=> Fumarate + L-Arginine (R01086, EC 4.3.2.1). Catalysed by argininosuccinate lyase: argH (H0S70_02505).
6. L-Arginine <=> CO2 + Ammonia. Reaction R13308.

## Threonine biosynthesis, aspartate => homoserine => threonine (module M00018, partly present)
1. L-Aspartate <=> 4-Phospho-L-aspartate. Reaction R00480.
2. 4-Phospho-L-aspartate <=> L-Aspartate 4-semialdehyde. L-Aspartate 4-semialdehyde + Orthophosphate + NADP+ <=> 4-Phospho-L-aspartate + NADPH + H+ (R02291, EC 1.2.1.11). Catalysed by aspartate-semialdehyde dehydrogenase: H0S70_09815.
3. L-Aspartate 4-semialdehyde <=> L-Homoserine. Reaction R01773 or R01775.
4. L-Homoserine <=> O-Phospho-L-homoserine. ATP + L-Homoserine <=> ADP + O-Phospho-L-homoserine (R01771, EC 2.7.1.39). Catalysed by homoserine kinase: H0S70_03335.
5. O-Phospho-L-homoserine <=> L-Threonine. O-Phospho-L-homoserine + H2O <=> L-Threonine + Orthophosphate (R01466, EC 4.2.3.1). Catalysed by threonine synthase: thrC (H0S70_03330).

## Further reactions
* Isopentenyl diphosphate <=> Dimethylallyl diphosphate (R01123, EC 5.3.3.2). Catalysed by isopentenyl-diphosphate Delta-isomerase: idi (H0S70_00530).
* Isochorismate <=> 2-Succinyl-5-enolpyruvyl-6-hydroxy-3-cyclohexene-1-carboxylate. Isochorismate + 2-Oxoglutarate <=> 2-Succinyl-5-enolpyruvyl-6-hydroxy-3-cyclohexene-1-carboxylate + CO2 (R08165, EC 2.2.1.9). Catalysed by 2-succinyl-5-enolpyruvyl-6-hydroxy-3-cyclohexene-1-carboxylate synthase: menD (H0S70_10260).
* (1R,6R)-6-Hydroxy-2-succinylcyclohexa-2,4-diene-1-carboxylate <=> 2-Succinylbenzoate. 2-Succinylbenzoate + H2O <=> (1R,6R)-6-Hydroxy-2-succinylcyclohexa-2,4-diene-1-carboxylate (R04031, EC 4.2.1.113). Catalysed by o-succinylbenzoate synthase: menC (H0S70_13670).
* Glycine <=> Ammonia. Glycine + Tetrahydrofolate + NAD+ <=> 5,10-Methylenetetrahydrofolate + Ammonia + CO2 + NADH + H+ (R01221, EC 1.4.1.27). Catalysed by glycine cleavage system P protein (glycine dehydrogenase): gcvP (H0S70_04390); dihydrolipoyl dehydrogenase: lpdA (H0S70_03785), lpdA (H0S70_03980); glycine cleavage system T protein (aminomethyltransferase): gcvT (H0S70_00525); glycine cleavage system H protein: gcvH (H0S70_07730).
* GTP <=> 2,5-Diamino-6-(5-phospho-D-ribosylamino)pyrimidin-4(3H)-one. GTP + 4 H2O <=> Formate + 2,5-Diamino-6-(5-phospho-D-ribosylamino)pyrimidin-4(3H)-one + 2 Orthophosphate (R00425, EC 3.5.4.25). Catalysed by GTP cyclohydrolase II: ribA (H0S70_12405); 3,4-dihydroxy 2-butanone 4-phosphate synthase / GTP cyclohydrolase II: ribB (H0S70_13105).
* 2,5-Diamino-6-(5-phospho-D-ribosylamino)pyrimidin-4(3H)-one <=> 5-Amino-6-(5'-phosphoribosylamino)uracil. 2,5-Diamino-6-(5-phospho-D-ribosylamino)pyrimidin-4(3H)-one + H2O <=> 5-Amino-6-(5'-phosphoribosylamino)uracil + Ammonia (R03459, EC 3.5.4.26). Catalysed by diaminohydroxyphosphoribosylaminopyrimidine deaminase / 5-amino-6-(5-phosphoribosylamino)uracil reductase: ribD (H0S70_05915).
* 5-Amino-6-(5'-phosphoribosylamino)uracil <=> 5-Amino-6-(5'-phospho-D-ribitylamino)uracil. 5-Amino-6-(5'-phospho-D-ribitylamino)uracil + NADP+ <=> 5-Amino-6-(5'-phosphoribosylamino)uracil + NADPH + H+ (R03458, EC 1.1.1.193). Catalysed by diaminohydroxyphosphoribosylaminopyrimidine deaminase / 5-amino-6-(5-phosphoribosylamino)uracil reductase: ribD.
* D-Ribulose 5-phosphate <=> L-3,4-Dihydroxybutan-2-one 4-phosphate. D-Ribulose 5-phosphate <=> L-3,4-Dihydroxybutan-2-one 4-phosphate + Formate (R07281, EC 4.1.99.12). Catalysed by 3,4-dihydroxy 2-butanone 4-phosphate synthase / GTP cyclohydrolase II: ribB.
* Riboflavin <=> FMN. ATP + Riboflavin <=> ADP + FMN (R00549, EC 2.7.1.26). Catalysed by riboflavin kinase / FMN adenylyltransferase: H0S70_03450.
* FMN <=> FAD. ATP + FMN <=> Diphosphate + FAD (R00161, EC 2.7.7.2). Catalysed by riboflavin kinase / FMN adenylyltransferase: H0S70_03450.
* 1,4-Dihydroxy-2-naphthoate + all-trans-Polyprenyl diphosphate <=> Demethylmenaquinol. all-trans-Polyprenyl diphosphate + 1,4-Dihydroxy-2-naphthoate <=> Demethylmenaquinol + Diphosphate + CO2 (R10757, EC 2.5.1.74). Catalysed by 1,4-dihydroxy-2-naphthoate polyprenyltransferase: menA (H0S70_04935).
* Demethylmenaquinol <=> Menaquinol. Demethylmenaquinol + S-Adenosyl-L-methionine <=> Menaquinol + S-Adenosyl-L-homocysteine (R09736, EC 2.1.1.163). Catalysed by demethylmenaquinone methyltransferase / 2-methoxy-6-polyprenyl-1,4-benzoquinol methylase: ubiE (H0S70_00490).
* 2-Methoxy-6-all-trans-polyprenyl-1,4-benzoquinol <=> 5-Methoxy-2-methyl-3-(all-trans-polyprenyl)benzene-1,4-diol. S-Adenosyl-L-methionine + 2-Methoxy-6-all-trans-polyprenyl-1,4-benzoquinol <=> S-Adenosyl-L-homocysteine + 5-Methoxy-2-methyl-3-(all-trans-polyprenyl)benzene-1,4-diol (R09737, EC 2.1.1.201). Catalysed by demethylmenaquinone methyltransferase / 2-methoxy-6-polyprenyl-1,4-benzoquinol methylase: ubiE.
* 3,4-Dihydroxy-L-phenylalanine <=> 4,5-seco-Dopa. 3,4-Dihydroxy-L-phenylalanine + Oxygen <=> 4,5-seco-Dopa (R08836, EC 1.13.11.-). Catalysed by 4,5-DOPA dioxygenase extradiol: ygiD (H0S70_07630).
* D-Mannose 6-phosphate <=> D-Mannose 1-phosphate (R01818, EC 5.4.2.8). Catalysed by phosphomannomutase: glmM (H0S70_10935).
* (2S,4S)-4-Hydroxy-2,3,4,5-tetrahydrodipicolinate <=> 2,3,4,5-Tetrahydrodipicolinate. 2,3,4,5-Tetrahydrodipicolinate + NAD+ + H2O <=> (2S,4S)-4-Hydroxy-2,3,4,5-tetrahydrodipicolinate + NADH + H+ (R04198, EC 1.17.1.8). Catalysed by 4-hydroxy-tetrahydrodipicolinate reductase: dapB (H0S70_00965).
* (2S,4S)-4-Hydroxy-2,3,4,5-tetrahydrodipicolinate <=> 2,3,4,5-Tetrahydrodipicolinate. 2,3,4,5-Tetrahydrodipicolinate + NADP+ + H2O <=> (2S,4S)-4-Hydroxy-2,3,4,5-tetrahydrodipicolinate + NADPH + H+ (R04199, EC 1.17.1.8). Catalysed by 4-hydroxy-tetrahydrodipicolinate reductase: dapB.
* meso-2,6-Diaminoheptanedioate <=> L-Lysine. meso-2,6-Diaminoheptanedioate <=> L-Lysine + CO2 (R00451, EC 4.1.1.20). Catalysed by diaminopimelate decarboxylase: lysA (H0S70_11480).
* 2-Dehydro-3-deoxy-D-arabino-heptonate 7-phosphate <=> 3-Dehydroquinate. 2-Dehydro-3-deoxy-D-arabino-heptonate 7-phosphate <=> 3-Dehydroquinate + Orthophosphate (R03083, EC 4.2.3.4). Catalysed by 3-dehydroquinate synthase: aroB (H0S70_02180).
* 3-Dehydroquinate <=> 3-Dehydroshikimate. 3-Dehydroquinate <=> 3-Dehydroshikimate + H2O (R03084, EC 4.2.1.10). Catalysed by 3-dehydroquinate dehydratase II: aroQ (H0S70_09200).
* 5-O-(1-Carboxyvinyl)-3-phosphoshikimate <=> Chorismate. 5-O-(1-Carboxyvinyl)-3-phosphoshikimate <=> Chorismate + Orthophosphate (R01714, EC 4.2.3.5). Catalysed by chorismate synthase: aroC (H0S70_13135).
* (R)-5-Diphosphomevalonate <=> Isopentenyl diphosphate. ATP + (R)-5-Diphosphomevalonate <=> ADP + Orthophosphate + Isopentenyl diphosphate + CO2 (R01121, EC 4.1.1.33). Catalysed by diphosphomevalonate decarboxylase: mvaD (H0S70_13800).
* Amylose <=> Starch (R02110, EC 2.4.1.18). Catalysed by 1,4-alpha-glucan branching enzyme: glgB (H0S70_06610).
* 1-(2-Carboxyphenylamino)-1-deoxy-D-ribulose 5-phosphate <=> Indoleglycerol phosphate. 1-(2-Carboxyphenylamino)-1-deoxy-D-ribulose 5-phosphate <=> Indoleglycerol phosphate + CO2 + H2O (R03508, EC 4.1.1.48). Catalysed by indole-3-glycerol phosphate synthase: trpC (H0S70_05185).
* 3-Methyl-2-oxobutanoic acid <=> 2-Dehydropantoate. 5,10-Methylenetetrahydrofolate + 3-Methyl-2-oxobutanoic acid + H2O <=> Tetrahydrofolate + 2-Dehydropantoate (R01226, EC 2.1.2.11). Catalysed by 3-methyl-2-oxobutanoate hydroxymethyltransferase: panB (H0S70_11925).
* Prephenate <=> Phenylpyruvate. Prephenate <=> Phenylpyruvate + H2O + CO2 (R01373, EC 4.2.1.51). Catalysed by prephenate dehydratase: pheA (H0S70_00580).
* Phenylpyruvate <=> L-Phenylalanine. L-Phenylalanine + 2-Oxoglutarate <=> Phenylpyruvate + L-Glutamate (R00694, EC 2.6.1.1). Catalysed by aspartate aminotransferase: H0S70_04510, H0S70_04890.
* L-Arogenate <=> L-Phenylalanine. L-Arogenate <=> L-Phenylalanine + H2O + CO2 (R00691, EC 4.2.1.51). Catalysed by prephenate dehydratase: pheA.
* O-Acetyl-L-serine + Hydrogen sulfide <=> L-Cysteine. O-Acetyl-L-serine + Hydrogen sulfide <=> L-Cysteine + Acetate (R00897, EC 2.5.1.47). Catalysed by cysteine synthase: cysK (H0S70_07825).
* Acyl-carrier protein + Malonyl-CoA <=> Malonyl-[acyl-carrier protein]. Malonyl-CoA + Acyl-carrier protein <=> CoA + Malonyl-[acyl-carrier protein] (R01626, EC 2.3.1.39). Catalysed by [acyl-carrier-protein] S-malonyltransferase: fabD (H0S70_09530).
* Acetyl-CoA <=> Malonyl-CoA. ATP + Acetyl-CoA + HCO3- <=> ADP + Orthophosphate + Malonyl-CoA (R00742, EC 6.4.1.2). Catalysed by acetyl-CoA carboxylase, biotin carboxylase subunit: accC (H0S70_08270); acetyl-CoA carboxylase carboxyl transferase subunit alpha: H0S70_08205; acetyl-CoA carboxylase carboxyl transferase subunit beta: accD (H0S70_10325); acetyl-CoA carboxylase biotin carboxyl carrier protein: accB (H0S70_08275).
* Acetaldehyde <=> Acetate. Acetaldehyde + NAD+ + H2O <=> Acetate + NADH + H+ (R00710, EC 1.2.1.3). Catalysed by aldehyde dehydrogenase (NAD+): H0S70_02135.
* Acetate <=> Acetyl-CoA. ATP + Acetate + CoA <=> AMP + Diphosphate + Acetyl-CoA (R00235, EC 6.2.1.1). Catalysed by acetyl-CoA synthetase: acs (H0S70_03660).
* Malonyl-CoA <=> Dodecanoyl-[acyl-carrier protein]. Malonyl-CoA + Acetyl-CoA <=> Dodecanoyl-[acyl-carrier protein] (R11671). Catalysed by 3-oxoacyl-[acyl-carrier protein] reductase: fabG (H0S70_10750); [acyl-carrier-protein] S-malonyltransferase: fabD.
* L-Aspartate <=> Oxaloacetate. L-Aspartate + 2-Oxoglutarate <=> Oxaloacetate + L-Glutamate (R00355, EC 2.6.1.1). Catalysed by aspartate aminotransferase: H0S70_04510, H0S70_04890.
* Oxaloacetate <=> Phosphoenolpyruvate. ATP + Oxaloacetate <=> ADP + Phosphoenolpyruvate + CO2 (R00341, EC 4.1.1.49). Catalysed by phosphoenolpyruvate carboxykinase (ATP): pckA (H0S70_09520).
* Pyruvate <=> Phosphoenolpyruvate. ATP + Pyruvate <=> ADP + Phosphoenolpyruvate (R00200, EC 2.7.1.40). Catalysed by pyruvate kinase: pyk (H0S70_12635).
* Pyruvate <=> Acetyl-CoA. Pyruvate + CoA + NAD+ <=> Acetyl-CoA + CO2 + NADH + H+ (R00209, EC 1.2.1.104). Catalysed by pyruvate dehydrogenase E1 component subunit alpha: pdhA (H0S70_04770); dihydrolipoyl dehydrogenase: lpdA.
* L-Tyrosine <=> 3-(4-Hydroxyphenyl)pyruvate. L-Tyrosine + 2-Oxoglutarate <=> 3-(4-Hydroxyphenyl)pyruvate + L-Glutamate (R00734, EC 2.6.1.1). Catalysed by aspartate aminotransferase: H0S70_04510, H0S70_04890.
* Dimethylallyl diphosphate <=> tRNA containing 6-isopentenyladenosine. Dimethylallyl diphosphate + tRNA adenine <=> Diphosphate + tRNA containing 6-isopentenyladenosine (R01122, EC 2.5.1.75). Catalysed by tRNA dimethylallyltransferase: miaA (H0S70_13155).
* (S)-2-Acetolactate <=> (R)-Acetoin. (S)-2-Acetolactate <=> (R)-Acetoin + CO2 (R02948, EC 4.1.1.5). Catalysed by acetolactate decarboxylase: budA (H0S70_01040).
* 2-Oxoglutarate <=> Succinyl-CoA. 2-Oxoglutarate + CoA + NAD+ <=> Succinyl-CoA + CO2 + NADH + H+ (R08549, EC 1.2.1.105). Catalysed by dihydrolipoyl dehydrogenase: lpdA.
* N-Acetyl-L-glutamate <=> N-Acetyl-L-glutamate 5-phosphate. ATP + N-Acetyl-L-glutamate <=> ADP + N-Acetyl-L-glutamate 5-phosphate (R02649, EC 2.7.2.8). Catalysed by acetylglutamate kinase: argB (H0S70_02495).
* Uroporphyrinogen I <=> Coproporphyrinogen I. Uroporphyrinogen I <=> Coproporphyrinogen I + 4 CO2 (R04972, EC 4.1.1.37). Catalysed by uroporphyrinogen decarboxylase: hemE.
* L-Serine <=> Pyruvate. L-Serine <=> Pyruvate + Ammonia (R00220, EC 4.3.1.19). Catalysed by threonine dehydratase: ilvA (H0S70_05560).
* O-Phospho-L-serine <=> 3-Phosphonooxypyruvate. O-Phospho-L-serine + 2-Oxoglutarate <=> 3-Phosphonooxypyruvate + L-Glutamate (R04173, EC 2.6.1.52). Catalysed by phosphoserine aminotransferase: serC (H0S70_03815).
* L-Cystathionine <=> L-Cysteine. L-Cystathionine + H2O <=> L-Cysteine + Ammonia + 2-Oxobutanoate (R01001, EC 4.4.1.1). Catalysed by cystathionine gamma-lyase: H0S70_07590.
* 2-Oxo-5-methylthiopentanoic acid <=> Homomethionine. 2-Oxo-5-methylthiopentanoic acid + L-Amino acid <=> Homomethionine + 2-Oxo acid (R08622, EC 2.6.1.-). Catalysed by branched-chain amino acid aminotransferase: H0S70_05585.
* 2-Phospho-D-glycerate <=> Phosphoenolpyruvate. 2-Phospho-D-glycerate <=> Phosphoenolpyruvate + H2O (R00658, EC 4.2.1.11). Catalysed by enolase 1/2/3: eno (H0S70_08835).
* Ammonia <=> L-Glutamine. L-Glutamine + H2O <=> L-Glutamate + Ammonia (R00256, EC 6.3.5.5). Catalysed by carbamoyl-phosphate synthase large subunit: carB; carbamoyl-phosphate synthase small subunit: carA.
* L-Proline <=> (S)-1-Pyrroline-5-carboxylate. L-Proline + NAD+ <=> (S)-1-Pyrroline-5-carboxylate + NADH + H+ (R01248, EC 1.5.1.2). Catalysed by pyrroline-5-carboxylate reductase: proC (H0S70_08380).
* L-Proline <=> (S)-1-Pyrroline-5-carboxylate. L-Proline + NADP+ <=> (S)-1-Pyrroline-5-carboxylate + NADPH + H+ (R01251, EC 1.5.1.2). Catalysed by pyrroline-5-carboxylate reductase: proC.
* ATP + Glycerol <=> ADP + sn-Glycerol 3-phosphate (R00847, EC 2.7.1.30). Catalysed by glycerol kinase: glpK (H0S70_11340).
* Links D-Glyceraldehyde and D-Glycerate. D-Glyceraldehyde + NAD+ + H2O <=> D-Glycerate + NADH + H+ (R01752, EC 1.2.1.3). Catalysed by aldehyde dehydrogenase (NAD+): H0S70_02135.
* 1,2-Diacyl-sn-glycerol <=> Phosphatidate. ATP + 1,2-Diacyl-sn-glycerol <=> ADP + Phosphatidate (R02240, EC 2.7.1.107). Catalysed by diacylglycerol kinase (ATP): H0S70_03795.
* L-Ornithine <=> L-Glutamate 5-semialdehyde. L-Ornithine + 2-Oxoglutarate <=> L-Glutamate 5-semialdehyde + L-Glutamate (R00667, EC 2.6.1.13). Catalysed by ornithine--oxo-acid transaminase: rocD (H0S70_08265).
* 2-Polyprenyl-6-methoxy-1,4-benzoquinone <=> 2-Polyprenyl-3-methyl-6-methoxy-1,4-benzoquinone. 2-Polyprenyl-6-methoxy-1,4-benzoquinone + S-Adenosyl-L-methionine <=> 2-Polyprenyl-3-methyl-6-methoxy-1,4-benzoquinone + S-Adenosyl-L-homocysteine (R08774). Catalysed by demethylmenaquinone methyltransferase / 2-methoxy-6-polyprenyl-1,4-benzoquinol methylase: ubiE.
* D-Fructose 6-phosphate <=> D-Fructose 1,6-bisphosphate. ATP + D-Fructose 6-phosphate <=> ADP + D-Fructose 1,6-bisphosphate (R00756, EC 2.7.1.11). Catalysed by 6-phosphofructokinase 1: pfkA (H0S70_06785).
* D-Fructose 1,6-bisphosphate <=> Glycerone phosphate + D-Glyceraldehyde 3-phosphate (R01068, EC 4.1.2.13). Catalysed by fructose-bisphosphate aldolase, class II: fbaA (H0S70_10330); fructose-bisphosphate aldolase, class I: H0S70_11670.
* D-Glyceraldehyde 3-phosphate <=> 3-Phospho-D-glyceroyl phosphate. D-Glyceraldehyde 3-phosphate + Orthophosphate + NAD+ <=> 3-Phospho-D-glyceroyl phosphate + NADH + H+ (R01061, EC 1.2.1.12). Catalysed by glyceraldehyde 3-phosphate dehydrogenase (phosphorylating): gap (H0S70_06790).
* D-Glyceraldehyde 3-phosphate + D-Fructose 6-phosphate <=> D-Erythrose 4-phosphate + D-Xylulose 5-phosphate. D-Fructose 6-phosphate + D-Glyceraldehyde 3-phosphate <=> D-Erythrose 4-phosphate + D-Xylulose 5-phosphate (R01067, EC 2.2.1.1). Catalysed by transketolase: H0S70_00380.
* D-Glyceraldehyde 3-phosphate + Sedoheptulose 7-phosphate <=> D-Xylulose 5-phosphate + D-Ribose 5-phosphate. Sedoheptulose 7-phosphate + D-Glyceraldehyde 3-phosphate <=> D-Ribose 5-phosphate + D-Xylulose 5-phosphate (R01641, EC 2.2.1.1). Catalysed by transketolase: H0S70_00380.
* D-Ribose 5-phosphate <=> D-Ribulose 5-phosphate (R01056, EC 5.3.1.6). Catalysed by ribose 5-phosphate isomerase B: rpiB (H0S70_10820).
* D-Glyceraldehyde 3-phosphate + Sedoheptulose 7-phosphate <=> D-Erythrose 4-phosphate + D-Fructose 6-phosphate. Sedoheptulose 7-phosphate + D-Glyceraldehyde 3-phosphate <=> D-Erythrose 4-phosphate + D-Fructose 6-phosphate (R08575, EC 2.2.1.2). Catalysed by transaldolase: fsa (H0S70_04470).
* D-Fructose 6-phosphate <=> D-Fructose 1,6-bisphosphate. D-Fructose 1,6-bisphosphate + H2O <=> D-Fructose 6-phosphate + Orthophosphate (R00762, EC 3.1.3.11). Catalysed by fructose-1,6-bisphosphatase I: fbp (H0S70_13675).
* 2-Oxoadipate <=> Glutaryl-CoA. 2-Oxoadipate + CoA + NAD+ <=> Glutaryl-CoA + CO2 + NADH + H+ (R01933, EC 1.2.1.-). Catalysed by dihydrolipoyl dehydrogenase: lpdA.
* Agmatine <=> Putrescine. Agmatine + H2O <=> Putrescine + Urea (R01157, EC 3.5.3.11). Catalysed by agmatinase: speB (H0S70_12790).
* (S)-Malate <=> Oxaloacetate. (S)-Malate + Quinone <=> Oxaloacetate + Hydroquinone (R00361, EC 1.1.5.4). Catalysed by malate dehydrogenase (quinone): mqo (H0S70_02715).
* (S)-Malate <=> Fumarate. (S)-Malate <=> Fumarate + H2O (R01082, EC 4.2.1.2). Catalysed by fumarate hydratase, class II: fumC (H0S70_11395).
* alpha-D-Glucose 6-phosphate <=> beta-D-Glucose 6-phosphate (R02739, EC 5.3.1.9). Catalysed by glucose-6-phosphate isomerase: pgi (H0S70_11810).
* alpha-D-Glucose 6-phosphate <=> beta-D-Fructose 6-phosphate (R02740, EC 5.3.1.9). Catalysed by glucose-6-phosphate isomerase: pgi.
* alpha-D-Glucose 6-phosphate <=> D-Fructose 6-phosphate (R13199, EC 5.3.1.9). Catalysed by glucose-6-phosphate isomerase: pgi.
* D-Glucose 6-phosphate <=> D-Fructose 6-phosphate (R00771, EC 5.3.1.9). Catalysed by glucose-6-phosphate isomerase: pgi.
* Starch <=> D-Glucose 1-phosphate. Starch + Orthophosphate <=> Amylose + D-Glucose 1-phosphate (R02111, EC 2.4.1.1). Catalysed by glycogen phosphorylase: glgP (H0S70_02740).
* Starch <=> Maltose + Dextrin. Starch <=> Dextrin + Maltose (R02112, EC 3.2.1.1). Catalysed by alpha-amylase: H0S70_00870.
* Maltodextrin <=> Maltose. Maltodextrin + H2O <=> Maltose (R11262, EC 3.2.1.1). Catalysed by alpha-amylase: H0S70_00870.
* Succinate <=> Succinyl-CoA. ATP + Succinate + CoA <=> ADP + Orthophosphate + Succinyl-CoA (R00405, EC 6.2.1.5). Catalysed by succinyl-CoA synthetase alpha subunit: sucD (H0S70_13625); succinyl-CoA synthetase beta subunit: sucC (H0S70_12710).
* Succinate <=> Fumarate. Quinone + Succinate <=> Hydroquinone + Fumarate (R02164, EC 1.3.5.1). Catalysed by succinate dehydrogenase flavoprotein subunit: H0S70_08735; succinate dehydrogenase iron-sulfur subunit: H0S70_00310.
* L-Threonine <=> 2-Oxobutanoate. L-Threonine <=> 2-Oxobutanoate + Ammonia (R00996, EC 4.3.1.19). Catalysed by threonine dehydratase: ilvA.
* Penicillin <=> Penicilloic acid. Penicillin + H2O <=> Penicilloic acid (R06363, EC 3.5.2.6). Catalysed by beta-lactamase class A: bla (H0S70_04090).
* Fe-coproporphyrin III <=> Coproporphyrin III. Fe-coproporphyrin III + 2 H+ <=> Coproporphyrin III + Fe2+ (R11329, EC 4.99.1.9). Catalysed by protoporphyrin/coproporphyrin ferrochelatase: hemH.
* Aminofructose 6-phosphate <=> Iminoerythrose 4-phosphate. Aminofructose 6-phosphate + D-Ribose 5-phosphate <=> Iminoerythrose 4-phosphate + Sedoheptulose 7-phosphate (R06590, EC 2.2.1.1). Catalysed by transketolase: H0S70_00380.
* IMP <=> 1-(5'-Phosphoribosyl)-5-formamido-4-imidazolecarboxamide. IMP + H2O <=> 1-(5'-Phosphoribosyl)-5-formamido-4-imidazolecarboxamide (R01127, EC 3.5.4.10). Catalysed by phosphoribosylaminoimidazolecarboxamide formyltransferase / IMP cyclohydrolase: purH (H0S70_00725).
* IMP <=> Xanthosine 5'-phosphate. IMP + NAD+ + H2O <=> Xanthosine 5'-phosphate + NADH + H+ (R01130, EC 1.1.1.205). Catalysed by IMP dehydrogenase: guaB (H0S70_08620).
* Xanthosine 5'-phosphate <=> Xanthosine. Xanthosine 5'-phosphate + H2O <=> Xanthosine + Orthophosphate (R02719, EC 3.1.3.5). Catalysed by 5'/3'-nucleotidase: surE (H0S70_10705).
* Xanthosine <=> Xanthine. Xanthosine + Orthophosphate <=> Xanthine + alpha-D-Ribose 1-phosphate (R02297, EC 2.4.2.1). Catalysed by purine-nucleoside phosphorylase: deoD (H0S70_12400).
* Sulfate <=> Adenylyl sulfate. ATP + Sulfate <=> Diphosphate + Adenylyl sulfate (R00529, EC 2.7.7.4). Catalysed by sulfate adenylyltransferase subunit 2: cysD (H0S70_02220).
* L-Asparagine <=> L-Aspartate. ATP + L-Aspartate + L-Glutamine + H2O <=> AMP + Diphosphate + L-Asparagine + L-Glutamate (R00578, EC 6.3.5.4). Catalysed by asparagine synthase (glutamine-hydrolysing): asnB (H0S70_00435).
* L-Leucine <=> 4-Methyl-2-oxopentanoate. L-Leucine + 2-Oxoglutarate <=> 4-Methyl-2-oxopentanoate + L-Glutamate (R01090, EC 2.6.1.42). Catalysed by branched-chain amino acid aminotransferase: H0S70_05585.
* 5-Phosphoribosylamine <=> 5'-Phosphoribosylglycinamide. ATP + 5-Phosphoribosylamine + Glycine <=> ADP + Orthophosphate + 5'-Phosphoribosylglycinamide (R04144, EC 6.3.4.13). Catalysed by phosphoribosylamine---glycine ligase: purD (H0S70_00730).
* 5'-Phosphoribosylglycinamide <=> 5'-Phosphoribosyl-N-formylglycinamide. 10-Formyltetrahydrofolate + 5'-Phosphoribosylglycinamide <=> Tetrahydrofolate + 5'-Phosphoribosyl-N-formylglycinamide (R04325, EC 2.1.2.2). Catalysed by phosphoribosylglycinamide formyltransferase 1: purN (H0S70_00720).
* 5'-Phosphoribosyl-N-formylglycinamide <=> 2-(Formamido)-N1-(5'-phosphoribosyl)acetamidine. ATP + 5'-Phosphoribosyl-N-formylglycinamide + L-Glutamine + H2O <=> ADP + Orthophosphate + 2-(Formamido)-N1-(5'-phosphoribosyl)acetamidine + L-Glutamate (R04463, EC 6.3.5.3). Catalysed by phosphoribosylformylglycinamidine synthase: H0S70_02150.
* 5-Carboxyamino-1-(5-phospho-D-ribosyl)imidazole <=> 1-(5-Phospho-D-ribosyl)-5-amino-4-imidazolecarboxylate (R07405, EC 5.4.99.18). Catalysed by 5-(carboxyamino)imidazole ribonucleotide mutase: purE (H0S70_07455).
* 1-(5'-Phosphoribosyl)-5-amino-4-imidazolecarboxamide <=> 1-(5'-Phosphoribosyl)-5-formamido-4-imidazolecarboxamide. 10-Formyltetrahydrofolate + 1-(5'-Phosphoribosyl)-5-amino-4-imidazolecarboxamide <=> Tetrahydrofolate + 1-(5'-Phosphoribosyl)-5-formamido-4-imidazolecarboxamide (R04560, EC 2.1.2.3). Catalysed by phosphoribosylaminoimidazolecarboxamide formyltransferase / IMP cyclohydrolase: purH.
* 2-Octaprenyl-6-methoxy-1,4-benzoquinone <=> 2-Octaprenyl-3-methyl-6-methoxy-1,4-benzoquinone. 2-Octaprenyl-6-methoxy-1,4-benzoquinone + S-Adenosyl-L-methionine <=> 2-Octaprenyl-3-methyl-6-methoxy-1,4-benzoquinone + S-Adenosyl-L-homocysteine (R04990). Catalysed by demethylmenaquinone methyltransferase / 2-methoxy-6-polyprenyl-1,4-benzoquinol methylase: ubiE.
* Prephytoene diphosphate <=> all-trans-Phytoene + Diphosphate (R07270, EC 2.5.1.32). Catalysed by 15-cis-phytoene synthase: H0S70_07900.
* Enzyme N6-(dihydrolipoyl)lysine + NAD+ <=> Enzyme N6-(lipoyl)lysine + NADH + H+ (R07618, EC 1.8.1.4). Catalysed by dihydrolipoyl dehydrogenase: lpdA.

## Modules complete in this genome
* Valine/isoleucine biosynthesis, pyruvate => valine / 2-oxobutanoate => isoleucine (M00019)
* Cysteine biosynthesis, serine => cysteine (M00021)
* Tryptophan biosynthesis, chorismate => tryptophan (M00023)
* Glyoxylate cycle (M00012)
* Lycopene biosynthesis, geranylgeranyl-PP => lycopene (M00097)
* dTDP-L-Rha biosynthesis, Glc-1P => dTDP-L-Rha (M00793)
